(S)-propane-1,2-diol degradation in Klebsiella oxytoca
Subsystem of Klebsiella_oxytoca_Metacyc (JunGeng/Microbiota-D3), a genome-scale metabolic model of Klebsiella oxytoca. It holds 5 reactions and 10 genes.

1. propionate kinase (PROPKIN-RXN), EC 2.7.2.15
   ATP + propanoate ⇌ ADP + propanoyl phosphate  (system)
   Genes: WP_004123156.1

2. phosphate propionyltransferase;phosphate propanoyltransferase (PTAALT-RXN), EC 2.3.1.222
   propanoyl-CoA + phosphate ⇌ coenzyme A + propanoyl phosphate  (system)
   Genes: WP_014226641.1 or WP_014230257.1 or WP_047724633.1
   Evidence: PMID 17158662

3. propanediol dehydratase (PROPANEDIOL-DEHYDRATASE-RXN), EC 4.2.1.28
   (S)-propane-1,2-diol → 1-propanal + H2O  (system)
   Genes: pduC or WP_004133648.1 or WP_032751069.1

4. propanal reductase;propionaldehyde reductase (RXN-13198), EC 1.1.1.1
   1-propanal + NADH + H+ → NAD+ + propan-1-ol  (system)
   Genes: WP_025107424.1 or WP_047724629.1
   Evidence: PMID 18937343

5. CoA-dependent propionaldehyde dehydrogenase;propanal dehydrogenase (RXN-12736), EC 1.2.1.87
   coenzyme A + 1-propanal + NAD+ ⇌ NADH + propanoyl-CoA + H+  (system)
   Genes: WP_032751076.1